AGORA2 Escherichia coli KTE134: Urea cycle
Organism: Escherichia coli KTE134
9 reactions and 17 genes.

1. N-acetylglutamate synthase (ACGS), EC 2.3.1.1
   Acetyl-CoA + L-glutamate => N-acetyl-L-glutamate(2-) + CoA + H+  (cytosol)
   Genes: 1182717.3.1842_1.peg
   MetaNetX MNXR30582

2. Acetylornithine deacetylase, reversible (ACODAr), EC 3.5.1.14, 3.5.1.16
   N(2)-acetyl-L-ornithine + H2O <=> Acetate + Ornithine  (cytosol)
   Genes: 1182717.3.1173_8.peg or 1182717.3.2008_14.peg or 1182717.3.4139_14.peg or 1182717.3.4835_10.peg
   MetaNetX MNXR30607

3. Glycine Amidinotransferase, Cytosolic (GLYAMDTRc), EC 2.1.4.1
   L-arginine + Glycine <=> guanidinoacetic acid + Ornithine  (cytosol)
   Genes: A1YK_RS07800 or A1YK_RS22330 or A1YK_RS12345 or A1YK_RS14330
   MetaNetX MNXR100312

4. ornithine carbamoyltransferase (OCBT), EC 2.1.3.3
   Carbamoyl phosphate + Ornithine <=> L-citrulline + H+ + phosphate  (cytosol)
   Genes: 1182717.3.203_21.peg
   MetaNetX MNXR51003

5. Ornithine Decarboxylase (ORNDC), EC 4.1.1.17
   H+ + Ornithine => CO2 + Putrescine  (cytosol)
   Genes: (A1YK_RS16940 or WP_001542346.1) or (A1YK_RS16165 or WP_001120720.1)
   Rhea 22967; KEGG R00670; MetaNetX MNXR102209

6. Spermidine Synthase (SPMS), EC 2.5.1.16
   S-Adenosylmethioninamine + Putrescine => 5-Methylthioadenosine + H+ + Spermidine  (cytosol)
   Genes: A1YK_RS11810
   KEGG R01920; MetaNetX MNXR95860

7. N-acetyl-g-glutamyl-phosphate reductase (AGPR), EC 1.2.1.38
   2-acetamido-5-oxopentanoate + NADP+ + phosphate <=> N-acetyl-L-gamma-glutamyl phosphate(3-) + H+ + NADPH  (cytosol)
   Genes: 1182717.3.503_5.peg
   MetaNetX MNXR571

8. L-Glutamate 5-Semialdehyde Dehydratase (Spontaneous) (G5SADs)
   L-Glutamate 5-semialdehyde => 1-Pyrroline-5-carboxylate + H2O + H+  (cytosol)
   Rhea 28237; KEGG R03314; MetaNetX MNXR99897

9. L-Glutamine:Pyruvate Aminotransferase (r0156), EC 2.6.1.15
   L-glutamine + Pyruvate => 2-oxoglutaramate + L-alanine  (cytosol)
   Genes: WP_000069243.1
   KEGG R00576; MetaNetX MNXR105309